Cardiolipin Biosynthesis CL(10:0/14:0/i-15:0/i-16:0) (SMP0177698, PW179390)

Organism: Homo sapiens
Category: Metabolic

Summary:
Cardiolipin (CL) is an important component of the inner mitochondrial membrane where it constitutes about 20% of the total lipid composition. It is essential for the optimal function of numerous enzymes that are involved in mitochondrial energy metabolism (Wikipedia). Cardiolipin biosynthesis occurs mainly in the mitochondria, but there also exists an alternative synthesis route for CDP-diacylglycerol that takes place in the endoplasmic reticulum. This second route may supplement this pathway. All membrane-localized enzymes are coloured dark green in the image. First, dihydroxyacetone phosphate (or glycerone phosphate) from glycolysis is used by the cytosolic enzyme glycerol-3-phosphate dehydrogenase [NAD(+)] to synthesize sn-glycerol 3-phosphate. Second, the mitochondrial outer membrane enzyme glycerol-3-phosphate acyltransferase esterifies an acyl-group to the sn-1 position of sn-glycerol 3-phosphate to form 1-acyl-sn-glycerol 3-phosphate (lysophosphatidic acid or LPA). Third, the enzyme 1-acyl-sn-glycerol-3-phosphate acyltransferase converts LPA into phosphatidic acid (PA or 1,2-diacyl-sn-glycerol 3-phosphate) by esterifying an acyl-group to the sn-2 position of the glycerol backbone. PA is then transferred to the inner mitochondrial membrane to continue cardiolipin synthesis. Fourth, magnesium-dependent phosphatidate cytidylyltransferase catalyzes the conversion of PA into CDP-diacylglycerol. Fifth, CDP-diacylglycerol--glycerol-3-phosphate 3-phosphatidyltransferase synthesizes phosphatidylglycerophosphate (PGP). Sixth, phosphatidylglycerophosphatase and protein-tyrosine phosphatase dephosphorylates PGP to form phosphatidylglycerol (PG). Last, cardiolipin synthase catalyzes the synthesis of cardiolipin by transferring a phosphatidyl group from a second CDP-diacylglycerol to PG. It requires a divalent metal cation cofactor.

Reactions among these elements:
1. Dihydroxyacetone phosphate + NADH => Glycerol 3-phosphate + NAD; enzyme: Glycerol-3-phosphate dehydrogenase [NAD(+)], cytoplasmic (GPD1)
2. Decanoyl-CoA + Glycerol 3-phosphate => Coenzyme A + LysoPA(10:0/0:0); enzyme: Glycerol-3-phosphate acyltransferase (GPAM), glycerol-3-phosphate acyltransferase
3. LysoPA(10:0/0:0) + Tetradecanoyl-CoA  => Coenzyme A + PA(10:0/14:0); enzyme: 1-Acyl-sn-glycerol-3-phosphate acyltransferase epsilon

Proteins:
Glycerol-3-phosphate dehydrogenase [NAD(+)], cytoplasmic (GPD1, P21695); 1-Acyl-sn-glycerol-3-phosphate acyltransferase epsilon (AGPAT5, Q9NUQ2); Phosphatidate cytidylyltransferase 2 (CDS2, O95674); CDP-diacylglycerol--glycerol-3-phosphate 3-phosphatidyltransferase, mitochondrial (PGS1, Q32NB8); Phosphatidylglycerophosphatase and protein-tyrosine phosphatase 1 (PTPMT1, Q8WUK0); Cardiolipin synthase (CRLS1, Q9UJA2); Glycerol-3-phosphate acyltransferase

Genes in the diagram:
GPAM

Metabolites:
CDP-DG(10:0/14:0); CDP-DG(i-15:0/i-16:0); Coenzyme A; Cytidine monophosphate; Cytidine triphosphate; Decanoyl-CoA; Dihydroxyacetone phosphate; Glycerol 3-phosphate; Hydrogen Ion; LysoPA(10:0/0:0); NAD; NADH; PA(10:0/14:0); PG(16:0/16:0); PGP(10:0/14:0); Phosphate; Pyrophosphate; Tetradecanoyl-CoA ; Water

References:
PMID 16678169, PMID 21173190, PMID 22409430, PMID 18238778, PMID 24549054, PMID 7772607, PMID 14702039, PMID 17974005